Cyanoamino acid metabolism in Cronobacter sakazakii SP291
Subsystem of Path2Models BMID000000142139, a genome-scale metabolic model of Cronobacter sakazakii SP291. It holds 10 reactions and 8 genes.
The model assigns no subsystems; reactions are grouped by the KEGG pathway of their KEGG reaction, so a group may be only a fragment of its pathway. Arrows are two-way because the pipeline did not curate directions.

reaction | equation | compartment | EC | gene rule | PMID
5,10-Methylenetetrahydrofolate:glycine hydroxymethyltransferase | (6R)-5,10-methylenetetrahydrofolate + H2O + glycine <=> L-serine + (6S)-5,6,7,8-tetrahydrofolate | intracellular | 2.1.2.1 | CSSP291_03505 or CSSP291_02175 | -
(5-Glutamyl)-peptide:amino-acid 5-glutamyltransferase | H2O + gamma-Glutamyl-beta-cyanoalanine <=> H(+) + 3-cyano-L-alaninate + L-glutamate | intracellular | 2.3.2.2 | CSSP291_19790 | -
gamma-Glutamyl-beta-aminopropiononitrile amidohydrolase | H2O + gamma-glutamyl-beta-aminopropiononitrile <=> β-aminopropionitrile + L-glutamate | intracellular | 2.3.2.2 | CSSP291_19790 | -
RXN-5341.c | H2O + linamarin <=> beta-D-glucose + 2-hydroxy-2-methylpropanenitrile | intracellular | 3.2.1.21 | CSSP291_05275 or CSSP291_09985 | -
RXN-9674.c | beta-D-glucose + (2R)-2-hydroxy-2-methylbutanenitrile <=> lotaustralin + H2O | intracellular | 3.2.1.21 | CSSP291_05275 or CSSP291_09985 | -
RXN-9588.c | H2O + dhurrin <=> beta-D-glucose + (S)-4-hydroxymandelonitrile | intracellular | 3.2.1.-, 3.2.1.21 | CSSP291_05275 or CSSP291_09985 | -
amygdalin beta-glucosidase | H2O + (R)-amygdalin <=> (R)-prunasin + D-glucopyranose | intracellular | 3.2.1.117, 3.2.1.21 | CSSP291_05275 or CSSP291_09985 | -
(R)-Prunasin beta-D-glucohydrolase | H2O + (R)-prunasin <=> mandelonitrile + D-glucopyranose | intracellular | 3.2.1.118, 3.2.1.21 | CSSP291_05275 or CSSP291_09985 | -
L-aspartate:ammonia ligase (AMP-forming) | H(+) + diphosphate(3-) + AMP + L-asparagine zwitterion <=> NH4(+) + ATP + L-aspartate(1-) | intracellular | 6.3.1.1, 6.3.5.4 | CSSP291_18625 or CSSP291_10275 or CSSP291_12605 | -
L-Asparagine amidohydrolase | NH4(+) + L-aspartate(1-) <=> L-asparagine zwitterion + H2O | intracellular | 3.5.1.1, 3.5.1.38, 3.5.5.4 | CSSP291_10275 or CSSP291_12605 or CSSP291_18625 | -